Folate biosynthesis in an organism or community that the file does not name
Subsystem of Ethanoligenens_0 (cgj-tang/MAMBO_MCMC_run), a genome-scale metabolic model of an organism or community that the file does not name. It holds 13 reactions and 7 genes.
The model file names no subsystems; reactions are grouped by the subsystem or pathway that their identifiers have in BiGG, VMH, KEGG or MetaCyc, so a group may be only a fragment of its pathway.

- H2O + GTP → Formamidopyrimidine nucleoside triphosphate in the cytosol_0. GTP 7,8-8,9-dihydrolase (EC 3.5.4.16), encoded by kb|g.2855.peg.726.
- H2O + Formamidopyrimidine nucleoside triphosphate ⇌ Formate + H+ + 2,5-Diaminopyrimidine nucleoside triphosphate in the cytosol_0. Formamidopyrimidine nucleoside triphosphate 7,8-8,9-dihydrolase (EC 3.5.4.16), encoded by kb|g.2855.peg.726.
- 2,5-Diaminopyrimidine nucleoside triphosphate ⇌ 2,5-Diamino-6-(5'-triphosphoryl-3',4'-trihydroxy-2'-oxopentyl)- amino-4-oxopyrimidine in the cytosol_0. GTP 7,8-8,9-dihydrolase (EC 3.5.4.16), encoded by kb|g.2855.peg.726.
- 2,5-Diamino-6-(5'-triphosphoryl-3',4'-trihydroxy-2'-oxopentyl)- amino-4-oxopyrimidine → H2O + 7,8-Dihydroneopterin 3'-triphosphate in the cytosol_0. 2-Amino-4-hydroxy-6-(erythro-1,2,3-trihydroxypropyl) (EC 3.5.4.16), encoded by kb|g.2855.peg.726.
- NADH + H+ + Dihydrobiopterin ⇌ NAD + Tetrahydrobiopterin in the cytosol_0. NADH:6,7-dihydropteridine oxidoreductase (EC 1.5.1.34, 1.6.99.7), encoded by kb|g.2855.peg.1253.
- NADPH + H+ + Dihydrobiopterin ⇌ NADP + Tetrahydrobiopterin in the cytosol_0. NADPH:6,7-dihydropteridine oxidoreductase (EC 1.5.1.34), encoded by kb|g.2855.peg.1253.
- Dihydroneopterin ⇌ Glycolaldehyde + 6-hydroxymethyl dihydropterin in the cytosol_0. 2-Amino-4-hydroxy-6-(D-erythro-1,2,3-trihydroxypropyl)-7,8- (EC 4.1.2.25), encoded by kb|g.2855.peg.606.
- ABEE + 6-hydroxymethyl dihydropterin ⇌ H2O + Dihydropteroate in the cytosol_0. 2-Amino-4-hydroxy-6-hydroxymethyl-7,8-dihydropteridine:4- (EC 2.5.1.15), encoded by kb|g.2855.peg.380.
- ATP + L-Glutamate + Dihydropteroate → ADP + Phosphate + H+ + Dihydrofolate in the cytosol_0. 7,8-dihydropteroate:L-glutamate ligase (ADP-forming) (EC 6.3.2.12, 6.3.2.17), encoded by (kb|g.2855.peg.104) and (kb|g.2855.peg.104).
- ATP + 6-hydroxymethyl dihydropterin ⇌ AMP + 2-Amino-4-hydroxy-6-hydroxymethyl-7-8-dihydropteridinediphosphate in the cytosol_0. ATP:2-amino-4-hydroxy-6-hydroxymethyl-7,8-dihydropteridine (EC 2.7.6.3), encoded by kb|g.2855.peg.743.
- ABEE + 2-Amino-4-hydroxy-6-hydroxymethyl-7-8-dihydropteridinediphosphate → PPi + Dihydropteroate in the cytosol_0. 2-Amino-4-hydroxy-6-hydroxymethyl-7,8-dihydropteridine- (EC 2.5.1.15), encoded by kb|g.2855.peg.380.
- L-Glutamine + Chorismate ⇌ L-Glutamate + ADC in the cytosol_0. chorismate:L-glutamine aminotransferase (EC 2.6.1.85), encoded by (kb|g.2855.peg.52) or (kb|g.2855.peg.52).
- ATP + L-Glutamate + Tetrahydrofolate → ADP + Phosphate + H+ + THF-L-glutamate in the cytosol_0. Tetrahydrofolate:L-glutamate gamma-ligase (ADP-forming) (EC 6.3.2.17), encoded by (kb|g.2855.peg.104) and (kb|g.2855.peg.104).